Clostridium beijerinckii NCIMB 8052 (cgj-tang/MAMBO_MCMC_run): Pentose phosphate pathway
Organism: Clostridium beijerinckii NCIMB 8052
14 reactions and 33 genes.
The model file names no subsystems; reactions are grouped by the subsystem or pathway that their identifiers have in BiGG, VMH, KEGG or MetaCyc, so a group may be only a fragment of its pathway.

reaction | equation | compartment | EC | gene rule | PMID
EDA_R: 2-dehydro-3-deoxy-D-gluconate-6-phosphate | 2-Dehydro-3-deoxy-D-gluconate 6-phosphate <=> Glyceraldehyde 3-phosphate + pyruvate | cytosol | 4.1.2.14 | 290402.34.peg.1817 [g448] or 290402.34.peg.2178 [g449] or 290402.34.peg.460 [g450] | -
DRPAr: 2-Deoxy-D-ribose-5-phosphate acetaldehyde-lyase | 2-deoxy-D-ribose 5-phosphate(2-) <=> acetaldehyde + Glyceraldehyde 3-phosphate | cytosol | 4.1.2.4 | g.689.peg.3442 [g434] or g.689.peg.2540 [g435] or g.689.peg.5137 [g436] | -
TALA: transaldolase | Glyceraldehyde 3-phosphate + Sedoheptulose 7-phosphate <=> D-Erythrose 4-phosphate + D-Fructose 6-phosphate | cytosol | 2.2.1.2 | 290402.34.peg.2356 [g1004] or 290402.34.peg.2703 [g1005] or 290402.34.peg.315 [g1006] or 290402.34.peg.336 [g1007] or 290402.34.peg.4373 [g1008] or 290402.34.peg.4563 [g1009] | -
FBA3: Sedoheptulose 1,7-bisphosphate D-glyceraldehyde-3-phosphate-lyase | Sedoheptulose 1,7-bisphosphate <=> Dihydroxyacetone phosphate + D-Erythrose 4-phosphate | cytosol | 4.1.2.13 | g.689.peg.1589 [g463] or g.689.peg.2142 [g464] | -
TKT2: transketolase | D-Erythrose 4-phosphate + D-xylulose 5-phosphate(2-) <=> D-Fructose 6-phosphate + Glyceraldehyde 3-phosphate | cytosol | 2.2.1.1 | - | -
TKT1: transketolase | alpha-D-Ribose 5-phosphate + D-xylulose 5-phosphate(2-) <=> Glyceraldehyde 3-phosphate + Sedoheptulose 7-phosphate | cytosol | 2.2.1.1 | - | -
PFK_3: ATPSedoheptulose 7-phosphate 1-phosphotransferase | ATP + Sedoheptulose 7-phosphate => ADP + H+ + Sedoheptulose 1,7-bisphosphate | cytosol | 2.7.1.11 | g.689.peg.4903 [g499] or g.689.peg.304 [g500] | -
G6PI: alpha-D-Glucose 6-phosphate ketol-isomerase | D-Glucose 6-phosphate <=> beta-D-glucose 6-phosphate | cytosol | 5.3.1.9 | g.689.peg.2846 [g515] | -
GND: phosphogluconate dehydrogenase | 6-Phospho-D-gluconate + NADP+ => CO2 + NADPH + D-ribulose 5-phosphate(2-) | cytosol | 1.1.1.44 | 290402.34.peg.2169 [g622] | -
RPE: ribulose 5-phosphate 3-epimerase | D-ribulose 5-phosphate(2-) <=> D-xylulose 5-phosphate(2-) | cytosol | 5.1.3.1 | g.689.peg.4459 [g958] or g.689.peg.514 [g959] or g.689.peg.1291 [g960] or g.689.peg.4205 [g961] or g.689.peg.4030 [g962] or g.689.peg.1922 [g963] | -
RPI: ribose-5-phosphate isomerase | alpha-D-Ribose 5-phosphate <=> D-ribulose 5-phosphate(2-) | cytosol | 5.3.1.6 | 290402.34.peg.227 [g964] or 290402.34.peg.2337 [g965] or 290402.34.peg.405 [g966] or 290402.34.peg.546 [g967] or 290402.34.peg.755 [g968] | -
GND2: phosphogluconate dehydrogenase, NAD-dependent | 6-Phospho-D-gluconate + NAD+ => CO2 + NADH + D-ribulose 5-phosphate(2-) | cytosol | - | g.689.peg.1965 [g623] | -
RBK_D: D-ribulokinase | ATP + D-ribulose => ADP + H+ + D-ribulose 5-phosphate(2-) | cytosol | 2.7.1.47 | g.689.peg.4418 [g131] or g.689.peg.4279 [g640] | -
r0570: 2-Deoxy-D-ribose 1-phosphate 1,5-phosphomutase Pentose phosphate pathway EC:5.4.2.7 | 2-Deoxy-D-ribose 1-phosphate <=> 2-deoxy-D-ribose 5-phosphate(2-) | cytosol | 5.4.2.7 | g.689.peg.2754 [g82] | -